657317.3 (emmamglass/PATHGENN): Fatty acid elongation
Organism: Agathobacter rectalis M104/1
8 reactions and 4 genes.
The model file names no subsystems; reactions are grouped by the subsystem or pathway that their identifiers have in BiGG, VMH, KEGG or MetaCyc, so a group may be only a fragment of its pathway.
Gene identifiers with a prefix, such as non:NOS3756_20210, appear to be sequence matches in KEGG and can belong to other species.

1. Palmitoyl-Coa Deacylase (rxn20503_c), EC 3.1.2.2, 3.1.2.22
   Palmitoyl-CoA + H2O => Palmitate + CoA + H+  (cytosol)
   Genes: non:NOS3756_20210 or dwd:DSCW_13940

2. 3-Hydroxyacyl-Coa Dehydrogenase (C16:0) (rxn34739_c), EC 1.1.1.211, 1.1.1.35
   3-Oxopalmitoyl-CoA + NADH + H+ <=> (S)-3-Hydroxyhexadecanoyl-CoA + NAD  (cytosol)
   Genes: cagg:HYG79_00850

3. 3-Hydroxyacyl-Coa Dehydrogenase (C8:0) (rxn34735_c), EC 1.1.1.211, 1.1.1.35
   3-Oxooctanoyl-CoA + NADH + H+ <=> (S)-Hydroxyoctanoyl-CoA + NAD  (cytosol)
   Genes: cagg:HYG79_00850

4. 3-Hydroxyacyl-Coa Dehydrogenase (C10:0) (rxn34736_c), EC 1.1.1.211, 1.1.1.35
   3-Oxodecanoyl-CoA + NADH + H+ <=> (S)-Hydroxydecanoyl-CoA + NAD  (cytosol)
   Genes: cagg:HYG79_00850

5. 3-Hydroxyacyl-Coa Dehydrogenase (C12:0) (rxn34737_c), EC 1.1.1.211, 1.1.1.35
   3-Oxododecanoyl-CoA + NADH + H+ <=> (S)-3-Hydroxydodecanoyl-CoA + NAD  (cytosol)
   Genes: cagg:HYG79_00850

6. 3-Hydroxyacyl-Coa Dehydrogenase (C14:0) (rxn34738_c), EC 1.1.1.211, 1.1.1.35
   3-Oxotetradecanoyl-CoA + NADH + H+ <=> (S)-3-Hydroxytetradecanoyl-CoA + NAD  (cytosol)
   Genes: cagg:HYG79_00850

7. Acetyl-Coa C-Acyltransferase, Putative / 3-Ketoacyl-Coa Thiolase, Putative (rxn19980_c), EC 2.3.1.16, 2.3.1.9
   Acetyl-CoA + Butyryl-CoA <=> CoA + 3-Oxohexanoyl-CoA  (cytosol)
   Genes: era:ERE_22580

8. 3-Hydroxyacyl-Coa Dehydrogenase (C6:0) (rxn34734_c), EC 1.1.1.211, 1.1.1.35
   3-Oxohexanoyl-CoA + NADH + H+ <=> (S)-Hydroxyhexanoyl-CoA + NAD  (cytosol)
   Genes: cagg:HYG79_00850